Lactobacillus plantarum strain E2C2 (Tjmoutinho/Lactobacillus): Galactose metabolism
Organism: Lactiplantibacillus plantarum
15 reactions and 21 genes.
The model file names no subsystems; reactions are grouped by the subsystem or pathway that their identifiers have in BiGG, VMH, KEGG or MetaCyc, so a group may be only a fragment of its pathway.

- UDP-glucose <-> UDP-galactose in the cytosol. UDPglucose 4-epimerase (EC 5.1.3.2), encoded by 1590_._193_._peg_._2086 or 1590_._193_._peg_._3315 or 1590_._193_._peg_._3593 or 1590_._193_._peg_._870.
- UDP-galactose <-> UDP-D-galacto-1,4-furanose in the cytosol. UDP-D-galactopyranose furanomutase (EC 5.4.99.9), encoded by 1590_._193_._peg_._2054 or 1590_._193_._peg_._2107.
- UTP + D-Galactose 1-phosphate <-> PPi + UDP-galactose in the cytosol. UTP:alpha-D-galactose-1-phosphate uridylyltransferase (EC 2.7.7.10), encoded by 1590_._193_._peg_._3048 or 1590_._193_._peg_._3314.
- NAD + Galactitol 1-phosphate <-> NADH + H+ + D-Tagatose 6-phosphate in the cytosol. Galactitol-1-phosphate:NAD oxidoreductase (EC 1.1.1.-, 1.1.1.251), encoded by 1590_._193_._peg_._10 or 1590_._193_._peg_._10.
- UTP + D-Tagatose 6-phosphate <-> UDP + H+ + D-Tagatose 1,6-biphosphate in the cytosol. UTP:D-Tagatose 6-phosphate 1-phosphotransferase (EC 2.7.1.11), encoded by 1590_._193_._peg_._1284 or 1590_._193_._peg_._2251.
- CTP + D-Tagatose 6-phosphate <-> H+ + CDP + D-Tagatose 1,6-biphosphate in the cytosol. CTP:D-Tagatose 6-phosphate 1-phosphotransferase (EC 2.7.1.11), encoded by 1590_._193_._peg_._1284 or 1590_._193_._peg_._2251.
- ATP + D-Tagatose 6-phosphate <-> ADP + H+ + D-Tagatose 1,6-biphosphate in the cytosol. ATP:D-tagatose-6-phosphate 1-phosphotransferase (EC 2.7.1.11, 2.7.1.144, 2.7.1.56), encoded by 1590_._193_._peg_._3584 or 1590_._193_._peg_._2969 or (1590_._193_._peg_._1284 or 1590_._193_._peg_._2251) or 1590_._193_._peg_._3316.
- ITP + D-Tagatose 6-phosphate <-> H+ + IDP + D-Tagatose 1,6-biphosphate in the cytosol. ITP:D-Tagatose 6-phosphate 1-phosphotransferase (EC 2.7.1.11), encoded by 1590_._193_._peg_._1284 or 1590_._193_._peg_._2251.
- H2O + Stachyose -> Galactose + Melitose in the cytosol. a-galactosidase (stachyose) (EC 3.2.1.22), encoded by 1590_._193_._peg_._284 or 1590_._193_._peg_._3319.
- H2O + Melibiose <-> D-Glucose + Galactose in the cytosol. melibiose galactohydrolase (EC 3.2.1.22), encoded by 1590_._193_._peg_._284 or 1590_._193_._peg_._3319.
- ATP + Galactose <-> ADP + H+ + D-Galactose 1-phosphate in the cytosol. ATP:D-galactose 1-phosphotransferase (EC 2.7.1.6), encoded by 1590_._193_._peg_._3316.
- H2O + Melitose -> Sucrose + Galactose in the cytosol. Raffinose galactohydrolase (EC 3.2.1.22), encoded by 1590_._193_._peg_._284 or 1590_._193_._peg_._3319.
- H2O + Sucrose -> D-Glucose + D-Fructose in the cytosol. sucrose glucohydrolase (EC 3.2.1.10, 3.2.1.20, 3.2.1.48), encoded by (1590_._193_._peg_._273 or 1590_._193_._peg_._288 or 1590_._193_._peg_._291) or 1590_._193_._peg_._74.
- 2-Dehydro-3-deoxy-D-galactonate 6-phosphate <-> Pyruvate + Glyceraldehyde3-phosphate in the cytosol. 2-dehydro-3-deoxy-D-galactonate-6-phosphate D-glyceraldehyde-3-phosphate-lyase (pyruvate-forming) (EC 4.1.2.21, 4.1.2.55), encoded by 1590_._193_._peg_._1865.
- H2O + Manninotriose -> Galactose + Melibiose in the cytosol. rxn03838 (EC 3.2.1.22), encoded by 1590_._193_._peg_._284 or 1590_._193_._peg_._3319.

Genes: 1590_._193_._peg_._1284, 1590_._193_._peg_._2251, 1590_._193_._peg_._3584, 1590_._193_._peg_._2969, 1590_._193_._peg_._3316, 1590_._193_._peg_._2086, 1590_._193_._peg_._3315, 1590_._193_._peg_._3593, 1590_._193_._peg_._870, 1590_._193_._peg_._273, 1590_._193_._peg_._288, 1590_._193_._peg_._291, 1590_._193_._peg_._74, 1590_._193_._peg_._2054, 1590_._193_._peg_._2107, 1590_._193_._peg_._284, 1590_._193_._peg_._3319, 1590_._193_._peg_._10, 1590_._193_._peg_._3048, 1590_._193_._peg_._3314, 1590_._193_._peg_._1865